One subsystem of EMBL GEMs Rothia dentocariosa ATCC 17931, a genome-scale metabolic model of Rothia dentocariosa ATCC 17931: 18 reactions and 22 genes.
The model file names no subsystems; reactions are grouped by the subsystem or pathway that their identifiers have in BiGG, VMH, KEGG or MetaCyc, so a group may be only a fragment of its pathway.

1. Alcohol dehydrogenase (ethanol, NADP), EC 1.1.1.1, 1.1.1.184, 1.1.1.2
   Ethanol + NADP+ <-> Acetaldehyde + H+ + NADPH  (cytosol)
   Genes: HMPREF0733_RS04715 [WP_004006357_1]

2. Enolase, EC 4.2.1.11
   D-Glycerate 2-phosphate <-> H2O + Phosphoenolpyruvate  (cytosol)
   Genes: eno [WP_004006066_1]

3. Pyruvate kinase, EC 2.7.1.40
   ADP + H+ + Phosphoenolpyruvate -> ATP + Pyruvate  (cytosol)
   Genes: HMPREF0733_RS02880 [WP_013397887_1] or pyk [WP_013398979_1]

4. L-lactate dehydrogenase, EC 1.1.1.27
   L-Lactate + NAD+ <-> H+ + NADH + Pyruvate  (cytosol)
   Genes: HMPREF0733_RS09165 [WP_013399053_1]

5. Pyruvate dehydrogenase, EC 2.3.1.12
   CoA + NAD+ + Pyruvate -> Acetyl-CoA + CO2 + NADH  (cytosol)
   Genes: sucB [WP_013397370_1] and HMPREF0733_RS02670 [WP_013397841_1] and aceE [WP_041321816_1]

6. Phosphoenolpyruvate synthase, EC 2.7.9.2
   ATP + H2O + Pyruvate -> AMP + 2 H+ + Phosphoenolpyruvate + Phosphate  (cytosol)
   Genes: HMPREF0733_RS02210 [WP_013397759_1]

7. Glycine-cleavage complex, EC 1.8.1.4
   NAD+ + Dihydrolipolprotein -> H+ + NADH + Lipoylprotein  (cytosol)
   Genes: HMPREF0733_RS02670 [WP_013397841_1]

8. PEPCK re, EC 4.1.1.32
   GTP + Oxaloacetate -> CO2 + GDP + Phosphoenolpyruvate  (cytosol)
   Genes: HMPREF0733_RS05880 [WP_013398467_1]

9. Phosphoglycerate mutase, EC 5.4.2.12
   D-Glycerate 2-phosphate <-> 3-Phospho-D-glycerate  (cytosol)
   Genes: HMPREF0733_RS05950 [WP_004006587_1] or WP_013397866.1

10. Phosphoglycerate kinase, EC 2.7.2.3
   3-Phospho-D-glycerate + ATP <-> 3-Phospho-D-glyceroyl phosphate + ADP  (cytosol)
   Genes: HMPREF0733_RS08940 [WP_013399018_1]

11. Glyceraldehyde-3-phosphate dehydrogenase, EC 1.2.1.59
   Glyceraldehyde 3-phosphate + NAD+ + Phosphate <-> 3-Phospho-D-glyceroyl phosphate + H+ + NADH  (cytosol)
   Genes: HMPREF0733_RS03880 [WP_013398081_1] or gap [WP_013399017_1]

12. Fructose-bisphosphate aldolase, EC 4.1.2.13
   D-Fructose 1,6-bisphosphate <-> Dihydroxyacetone phosphate + Glyceraldehyde 3-phosphate  (cytosol)
   Genes: fbaA [WP_041321628_1]

13. Triose-phosphate isomerase, EC 5.3.1.1
   Dihydroxyacetone phosphate <-> Glyceraldehyde 3-phosphate  (cytosol)
   Genes: HMPREF0733_RS08940 [WP_013399018_1] or tpiA [WP_013399020_1]

14. Fructose-bisphosphatase, EC 3.1.3.11
   D-Fructose 1,6-bisphosphate + H2O -> D-Fructose 6-phosphate + Phosphate  (cytosol)
   Genes: glpX [WP_004006091_1] or HMPREF0733_RS00170 [WP_013397394_1]

15. Phosphofructokinase, EC 2.7.1.11
   ATP + D-Fructose 6-phosphate -> ADP + D-Fructose 1,6-bisphosphate + H+  (cytosol)
   Genes: HMPREF0733_RS01660 [WP_013397654_1]

16. Glucose-6-phosphate isomerase, EC 5.3.1.9
   D-Glucose 6-phosphate <-> D-Fructose 6-phosphate  (cytosol)
   Genes: pgi [WP_013397495_1]

17. Glucose-6-phosphate phosphatase, EC 3.1.3.9
   D-Glucose 6-phosphate + H2O -> D-Glucose + Phosphate  (cytosol)
   Genes: HMPREF0733_RS06525 [WP_013398577_1]

18. Hexokinase (D-glucose:ATP), EC 2.7.1.2
   ATP + D-Glucose -> ADP + D-Glucose 6-phosphate + H+  (cytosol)

Subsystem: Glycolysis / Gluconeogenesis